Nitrogen metabolism in Streptococcus mutans
Subsystem of 1309.182 (emmamglass/ProbioticsAndWomensHealth), a genome-scale metabolic model of Streptococcus mutans. It holds 3 reactions and 8 genes.
The model file names no subsystems; reactions are grouped by the subsystem or pathway that their identifiers have in BiGG, VMH, KEGG or MetaCyc, so a group may be only a fragment of its pathway.
Identifiers like bvu:BVU_4041 are KEGG genes, often of other species, which seem to stand in for this genome's matching genes.

- Carbamate + ATP <-> ADP + Carbamoylphosphate in the cytosol. ATP:carbamate phosphotransferase (EC 2.7.2.2), encoded by bvu:BVU_4041 or smu:SMU_265 or haxi:HAALTHF_04080n or pmo:Pmob_1700 or smj:SMULJ23_1153 or smut:SMUGS5_03820.
- Ethylnitronate + O2 + H+ + FMNH2 <-> H2O + FMN + Acetaldehyde + Nitrite in the cytosol. ethylnitronate:oxygen 2-oxidoreductase (nitrite-forming) (EC 1.13.12.16), encoded by abut:Ami103574_14870.
- Nitrite + 3 NADH + 4 H+ -> NH4OH + H2O + 3 NAD in the cytosol. ammonium-hydroxide:NADP+ oxidoreductase (EC 1.7.1.4), encoded by ddh:Desde_2608.